Published model iOG654: genome-scale metabolic model of an organism that the file does not name

The model has 784 reactions, 697 metabolites and 0 genes. Metabolites by compartment: intracellular 609, extracellular 88.
The model file names no subsystems; reactions are grouped by the subsystem or pathway that their identifiers have in BiGG, VMH, KEGG or MetaCyc, so a group may be only a fragment of its pathway.

Subsystems (reactions, genes):
- Transport: 98, 0
- Exchange and demand reactions: 88, 0
- Reactions with no subsystem: 69, 0
- Purine metabolism: 58, 0
- Pyrimidine metabolism: 35, 0
- Porphyrin and chlorophyll metabolism: 34, 0
- Valine, leucine and isoleucine degradation: 22, 0
- Glycine, serine and threonine metabolism: 21, 0
- Arginine and proline metabolism: 20, 0
- Fatty acid elongation: 20, 0
- Glycolysis / Gluconeogenesis: 19, 0
- Aminoacyl-tRNA biosynthesis: 19, 0
- Alanine, aspartate and glutamate metabolism: 18, 0
- Cysteine and methionine metabolism: 17, 0
- Phenylalanine, tyrosine and tryptophan biosynthesis: 17, 0
- Valine, leucine and isoleucine biosynthesis: 15, 0
- Folate biosynthesis: 15, 0
- Pentose phosphate pathway: 12, 0
- Thiamine metabolism: 12, 0
- Pyruvate metabolism: 11, 0
- Riboflavin metabolism: 11, 0
- Citrate cycle (TCA cycle): 10, 0
- Histidine metabolism: 10, 0
- Fatty Acid Degradation: 10, 0
- Lysine biosynthesis: 9, 0
- Nicotinate and nicotinamide metabolism: 9, 0
- Carotenoid biosynthesis: 8, 0
- Terpenoid backbone biosynthesis: 7, 0
- Pantothenate and CoA biosynthesis: 7, 0
- Fructose and mannose metabolism: 6, 0
- Ubiquinone and other terpenoid-quinone biosynthesis: 6, 0
- One carbon pool by folate: 6, 0
- beta-Alanine metabolism: 6, 0
- Glyoxylate and dicarboxylate metabolism: 6, 0
- Phenylalanine metabolism: 5, 0
- Glycerophospholipid metabolism: 5, 0
- Lipoic acid metabolism: 4, 0
- Propanoate metabolism: 4, 0
- Starch and sucrose metabolism: 3, 0
- Nitrogen metabolism: 3, 0
- Galactose metabolism: 3, 0
- Tryptophan metabolism: 2, 0
- Sulfur metabolism: 2, 0
- Steroid biosynthesis: 2, 0
- Synthesis and degradation of ketone bodies: 2, 0
- Pentose and glucuronate interconversions: 2, 0
- Carbon fixation pathways in prokaryotes: 1, 0
- Streptomycin biosynthesis: 1, 0
- gluconeogenesis III: 1, 0
- Cyanoamino acid metabolism: 1, 0
- superpathway of branched chain amino acid biosynthesis: 1, 0
- Fatty acid biosynthesis: 1, 0
- unsaturated, even numbered fatty acid beta-oxidation: 1, 0
- Toluene degradation: 1, 0
- Amino sugar and nucleotide sugar metabolism: 1, 0
- Tyrosine metabolism: 1, 0
- L-lysine biosynthesis I: 1, 0
- Taurine and hypotaurine metabolism: 1, 0
- Retinol metabolism: 1, 0
- Carbon fixation in photosynthetic organisms: 1, 0
- (aminomethyl)phosphonate degradation: 1, 0
- superoxide radicals degradation: 1, 0

Biomass reaction Growth: Protein: 368.67 L-Glutamate + 249.99 Glycine + 248.21 L-Alanine + 97.7 L-Lysine + 325.68 L-Aspartate + 168.82 L-Arginine + 110.12 L-Glutamine + 148.08 L-Serine + 55.06 L-Methionine + 33.73 L-Tryptophan + 107.76 L-Phenylalanine + 74.12 L-Tyrosine + 24.82 L-Cysteine + 210.08 L-Leucine + 46.48 L-Histidine + 159.82 L-Proline + 81.42 L-Asparagine + 213.87 L-Valine + 185.04 L-Threonine + 121.33 L-Isoleucine => BM: Amino acids (OD ml)

Biomass reaction Growth: (Assemble): BM: S-layer glyco (OD ml) + BM: Amino acids (OD ml) + BM: DNA (OD ml) + BM: RNA (OD ml) + BM: Cofactors (OD ml) + BM: Lipids (OD ml) + BM: Salts (OD ml) + BM: Energy (OD ml) => Biomass (OD ml)